Cardiolipin Biosynthesis CL(i-14:0/i-18:0/22:0/i-24:0) (SMP0523513)

Organism: Mus musculus
Category: Metabolite Pathway / Metabolic

Summary:
Cardiolipin (CL) is an important component of the inner mitochondrial membrane where it constitutes about 20% of the total lipid composition. It is essential for the optimal function of numerous enzymes that are involved in mitochondrial energy metabolism (Wikipedia). Cardiolipin biosynthesis occurs mainly in the mitochondria, but there also exists an alternative synthesis route for CDP-diacylglycerol that takes place in the endoplasmic reticulum. This second route may supplement this pathway. All membrane-localized enzymes are coloured dark green in the image. First, dihydroxyacetone phosphate (or glycerone phosphate) from glycolysis is used by the cytosolic enzyme glycerol-3-phosphate dehydrogenase [NAD(+)] to synthesize sn-glycerol 3-phosphate. Second, the mitochondrial outer membrane enzyme glycerol-3-phosphate acyltransferase esterifies an acyl-group to the sn-1 position of sn-glycerol 3-phosphate to form 1-acyl-sn-glycerol 3-phosphate (lysophosphatidic acid or LPA). Third, the enzyme 1-acyl-sn-glycerol-3-phosphate acyltransferase converts LPA into phosphatidic acid (PA or 1,2-diacyl-sn-glycerol 3-phosphate) by esterifying an acyl-group to the sn-2 position of the glycerol backbone. PA is then transferred to the inner mitochondrial membrane to continue cardiolipin synthesis. Fourth, magnesium-dependent phosphatidate cytidylyltransferase catalyzes the conversion of PA into CDP-diacylglycerol. Fifth, CDP-diacylglycerol--glycerol-3-phosphate 3-phosphatidyltransferase synthesizes phosphatidylglycerophosphate (PGP). Sixth, phosphatidylglycerophosphatase and protein-tyrosine phosphatase dephosphorylates PGP to form phosphatidylglycerol (PG). Last, cardiolipin synthase catalyzes the synthesis of cardiolipin by transferring a phosphatidyl group from a second CDP-diacylglycerol to PG. It requires a divalent metal cation cofactor.

Proteins:
Glycerol-3-phosphate dehydrogenase [NAD(+)], cytoplasmic (Gpd1, P13707); Glycerol-3-phosphate dehydrogenase [NAD(+)], cytoplasmic (Gpd1, Q5DTS5); 1-Acyl-sn-glycerol-3-phosphate acyltransferase epsilon (Agpat5, Q9D1E8); 1-acyl-sn-glycerol-3-phosphate acyltransferase epsilon (Agpat5, Q8CGN6); Phosphatidate cytidylyltransferase 2 (Cds2, Q99L43); Phosphatidate cytidylyltransferase 2 (Cds2, Q6NSU1); CDP-diacylglycerol--glycerol-3-phosphate 3-phosphatidyltransferase, mitochondrial (Pgs1, Q8BHF7); CDP-diacylglycerol--glycerol-3-phosphate 3-phosphatidyltransferase, mitochondrial (Pgs1, Q8R4R7); Phosphatidylglycerophosphatase and protein-tyrosine phosphatase 1 (Ptpmt1, Q66GT5); Phosphatidylglycerophosphatase and protein-tyrosine phosphatase 1 (Ptpmt1, Q9D622); Glycerol-3-phosphate acyltransferase; Cardiolipin synthase

Genes in the diagram:
Gpam, Crls1

Metabolites:
CDP-DG(i-14:0/i-18:0); Coenzyme A; Cytidine monophosphate; Cytidine triphosphate; Dihydroxyacetone phosphate; Glycerol 3-phosphate; Hydrogen Ion; Isooctadecanoyl-CoA; Isotetradecanoyl-CoA; LysoPA(i-14:0/0:0); NAD; NADH; PG(16:0/16:0); Phosphate; Pyrophosphate; Water

Reactions among these elements:
1. Dihydroxyacetone phosphate + NADH => Glycerol 3-phosphate + NAD; enzyme: Glycerol-3-phosphate dehydrogenase [NAD(+)], cytoplasmic (Gpd1)
2. Isotetradecanoyl-CoA + Glycerol 3-phosphate => Coenzyme A + LysoPA(i-14:0/0:0); enzyme: Glycerol-3-phosphate acyltransferase

References:
PMID 3027100, PMID 3755721, PMID 3015943, PMID 1721057, PMID 16682971, PMID 16141072